One subsystem of C_difficile_630 (cumbof/muODE), a genome-scale metabolic model of an organism or community that the file does not name: 112 reactions and 8 genes.

- CoA + 3-Oxoadipyl-CoA → Acetyl-CoA + Succinyl-CoA in the cytosol. Succinyl-CoA:acetyl-CoA C-acyltransferase (EC 2.3.1.16, 2.3.1.9), encoded by NC_009089_1_1085 or NC_009089_1_2769.
- 2 Acetyl-CoA ⇌ CoA + Acetoacetyl-CoA in the cytosol. Acetyl-CoA:acetyl-CoA C-acetyltransferase (EC 2.3.1.16, 2.3.1.9), encoded by NC_009089_1_1085 or NC_009089_1_2769.
- NAD + (S)-3-Hydroxybutyryl-CoA ⇌ H+ + NADH + Acetoacetyl-CoA in the cytosol. (S)-3-Hydroxybutanoyl-CoA:NAD+ oxidoreductase (EC 1.1.1.35), encoded by NC_009089_1_1084.
- Acetyl-CoA + Propionyl-CoA ⇌ CoA + 2-Methylacetoacetyl-CoA in the cytosol. acetyl-CoA:propanoyl-CoA 2-C-acetyltransferase (EC 2.3.1.16, 2.3.1.9), encoded by NC_009089_1_1085 or NC_009089_1_2769.
- Acetyl-CoA + Butyryl-CoA ⇌ CoA + 3-Oxohexanoyl-CoA in the cytosol. butanoyl-CoA:acetyl-CoA C-butanoyltransferase (EC 2.3.1.16, 2.3.1.9), encoded by NC_009089_1_1085 or NC_009089_1_2769.
- NAD + (S)-Hydroxyhexanoyl-CoA ⇌ H+ + NADH + 3-Oxohexanoyl-CoA in the cytosol. (S)-Hydroxyhexanoyl-CoA:NAD+ oxidoreductase (EC 1.1.1.35), encoded by NC_009089_1_1084.
- Acetyl-CoA + Octanoyl-CoA ⇌ CoA + 3-Oxodecanoyl-CoA in the cytosol. Octanoyl-CoA:acetyl-CoA C-acyltransferase (EC 2.3.1.16, 2.3.1.9), encoded by NC_009089_1_1085 or NC_009089_1_2769.
- NAD + (S)-Hydroxydecanoyl-CoA ⇌ H+ + NADH + 3-Oxodecanoyl-CoA in the cytosol. (S)-Hydroxydecanoyl-CoA:NAD+ oxidoreductase (EC 1.1.1.35), encoded by NC_009089_1_1084.
- Acetyl-CoA + Myristoyl-CoA ⇌ CoA + 3-Oxopalmitoyl-CoA in the cytosol. myristoyl-CoA:acetylCoA C-myristoyltransferase (EC 2.3.1.16, 2.3.1.9), encoded by NC_009089_1_1085 or NC_009089_1_2769.
- NAD + (S)-3-Hydroxyhexadecanoyl-CoA ⇌ H+ + NADH + 3-Oxopalmitoyl-CoA in the cytosol. (S)-3-Hydroxyhexadecanoyl-CoA:NAD+ oxidoreductase (EC 1.1.1.35), encoded by NC_009089_1_1084.
- Acetyl-CoA + Decanoyl-CoA ⇌ CoA + 3-Oxododecanoyl-CoA in the cytosol. Decanoyl-CoA:acetyl-CoA C-acyltransferase (EC 2.3.1.16, 2.3.1.9), encoded by NC_009089_1_1085 or NC_009089_1_2769.
- NAD + (S)-3-Hydroxydodecanoyl-CoA ⇌ H+ + NADH + 3-Oxododecanoyl-CoA in the cytosol. (S)-3-Hydroxydodecanoyl-CoA:NAD+ oxidoreductase (EC 1.1.1.35), encoded by NC_009089_1_1084.
- Acetyl-CoA + Hexanoyl-CoA ⇌ CoA + 3-Oxooctanoyl-CoA in the cytosol. Hexanoyl-CoA:acetyl-CoA C-acyltransferase (EC 2.3.1.16, 2.3.1.9), encoded by NC_009089_1_1085 or NC_009089_1_2769.
- NAD + (S)-Hydroxyoctanoyl-CoA ⇌ H+ + NADH + 3-Oxooctanoyl-CoA in the cytosol. (S)-Hydroxyoctanoyl-CoA:NAD+ oxidoreductase (EC 1.1.1.35), encoded by NC_009089_1_1084.
- CoA + Benzoyl acetyl-CoA ⇌ H+ + Acetyl-CoA + Benzoyl-CoA in the cytosol. rxn03796 (EC 2.3.1.16, 2.3.1.9), encoded by NC_009089_1_1085 or NC_009089_1_2769.
- Acetyl-CoA + Acyl-CoA ⇌ CoA + 3-Oxoacyl-CoA in the cytosol. Acyl-CoA:acetyl-CoA C-acyltransferase (EC 2.3.1.16, 2.3.1.9), encoded by NC_009089_1_1085 or NC_009089_1_2769.
- NAD + (S)-3-Hydroxyacyl-CoA ⇌ H+ + NADH + 3-Oxoacyl-CoA in the cytosol. (3S)-3-Hydroxyacyl-CoA:NAD+ oxidoreductase (EC 1.1.1.35), encoded by NC_009089_1_1084.
- Acetyl-CoA + Lauroyl-CoA ⇌ CoA + 3-Oxotetradecanoyl-CoA in the cytosol. Lauroyl-CoA:acetyl-CoA C-acyltransferase (EC 2.3.1.16, 2.3.1.9), encoded by NC_009089_1_1085 or NC_009089_1_2769.
- H+ + NADH + 3-Oxotetradecanoyl-CoA → NAD + (S)-3-Hydroxytetradecanoyl-CoA in the cytosol. (S)-3-Hydroxytetradecanoyl-CoA:NAD+ oxidoreductase (EC 1.1.1.35), encoded by NC_009089_1_1084.
- (S)-3-Hydroxytetradecanoyl-CoA ⇌ H2O + (2E)-Tetradecenoyl-CoA in the cytosol. (S)-3-Hydroxytetradecanoyl-CoA hydro-lyase (EC 4.2.1.74), encoded by NC_009089_1_1083 or NC_009089_1_816.
- H+ + FAD + Myristoyl-CoA ⇌ FADH2 + (2E)-Tetradecenoyl-CoA in the cytosol. Tetradecanoyl-CoA:(acceptor) 2,3-oxidoreductase (EC 1.3.8.7), encoded by NC_009089_1_1080 or NC_009089_1_412 or NC_009089_1_819.
- Acetyl-CoA + OPC6-CoA ⇌ CoA + 3-Oxo-OPC8-CoA in the cytosol. rxn07681 (EC 2.3.1.16, 2.3.1.9), encoded by NC_009089_1_1085 or NC_009089_1_2769.
- NAD + 3-Hydroxy-OPC8-CoA ⇌ H+ + NADH + 3-Oxo-OPC8-CoA in the cytosol. rxn07680 (EC 1.1.1.35), encoded by NC_009089_1_1084.
- Acetyl-CoA + OPC4-CoA ⇌ CoA + 3-Oxo-OPC6-CoA in the cytosol. rxn07685 (EC 2.3.1.16, 2.3.1.9), encoded by NC_009089_1_1085 or NC_009089_1_2769.
- NAD + 3-Hydroxy-OPC6-CoA ⇌ H+ + NADH + 3-Oxo-OPC6-CoA in the cytosol. rxn07684 (EC 1.1.1.35), encoded by NC_009089_1_1084.
- Acetyl-CoA + (+)-7-Isojasmonic acid CoA ⇌ CoA + 3-Oxo-OPC4-CoA in the cytosol. rxn07689 (EC 2.3.1.16, 2.3.1.9), encoded by NC_009089_1_1085 or NC_009089_1_2769.
- NAD + 3-Hydroxy-OPC4-CoA ⇌ H+ + NADH + 3-Oxo-OPC4-CoA in the cytosol. rxn07688 (EC 1.1.1.35), encoded by NC_009089_1_1084.
- Acetyl-CoA + (4Z,7Z,10Z,13Z,16Z,19Z)-Docosahexaenoyl-CoA ⇌ CoA + (6Z,9Z,12Z,15Z,18Z,21Z)-3-Oxotetracosahexa-6,9,12,15,18,21-enoyl-CoA in the cytosol. rxn07727 (EC 2.3.1.16, 2.3.1.9), encoded by NC_009089_1_1085 or NC_009089_1_2769.
- NAD + (6Z,9Z,12Z,15Z,18Z,21Z)-3-Hydroxytetracosahexa-6,9,12,15,18,21- enoyl-CoA ⇌ H+ + NADH + (6Z,9Z,12Z,15Z,18Z,21Z)-3-Oxotetracosahexa-6,9,12,15,18,21-enoyl-CoA in the cytosol. rxn07726 (EC 1.1.1.35, 1.1.1.211), encoded by NC_009089_1_1084.
- Acetyl-CoA + (4Z,7Z,10Z,13Z,16Z)-Docosapentaenoyl-CoA ⇌ CoA + (6Z,9Z,12Z,15Z,18Z)-3-Oxotetracosapenta-6,9,12,15,18-enoyl-CoA in the cytosol. rxn07743 (EC 2.3.1.16, 2.3.1.9), encoded by NC_009089_1_1085 or NC_009089_1_2769.
- NAD + (6Z,9Z,12Z,15Z,18Z)-3-Hydroxytetracosapenta-6,9,12,15,18-enoyl-CoA ⇌ H+ + NADH + (6Z,9Z,12Z,15Z,18Z)-3-Oxotetracosapenta-6,9,12,15,18-enoyl-CoA in the cytosol. rxn07742 (EC 1.1.1.35, 1.1.1.211), encoded by NC_009089_1_1084.
- CoA + 7-Methyl-3-oxo-6-octenoyl-CoA ⇌ Acetyl-CoA + 5-Methylhex-4-enoyl-CoA in the cytosol. 7-methyl-3-oxo-6-octenoyl-CoA:acetyl-CoA C-acyltransferase (EC 2.3.1.16, 2.3.1.9), encoded by NC_009089_1_1085 or NC_009089_1_2769.
- CoA + 5-Methyl-3-oxo-4-hexenoyl-CoA ⇌ H+ + Acetyl-CoA + Dimethylacryloyl-CoA in the cytosol. 3-methylcrotonyl-CoA:acetyl-CoA C-acyltransferase (EC 2.3.1.16, 2.3.1.9), encoded by NC_009089_1_1085 or NC_009089_1_2769.
- 3-Hydroxyisovaleryl-CoA ⇌ H2O + H+ + Dimethylacryloyl-CoA in the cytosol. 3-Hydroxyisopentyl-CoA hydro-lyase (EC 4.2.1.17), encoded by NC_009089_1_1083 or NC_009089_1_816.
- ATP + CoA + Butyrate → PPi + H+ + AMP + Butyryl-CoA in the cytosol. Butanoate:CoA ligase (AMP-forming) (EC 6.2.1.2, 6.2.1.3), no gene assigned.
- ATP + CoA + Palmitate → PPi + H+ + AMP + Palmitoyl-CoA in the cytosol. Palmitate:CoA ligase (AMP-forming) (EC 6.2.1.2, 6.2.1.3), no gene assigned.
- H+ + FAD + Palmitoyl-CoA → FADH2 + (2E)-Hexadecenoyl-CoA in the cytosol. Palmitoyl-CoA:oxygen 2-oxidoreductase (EC 1.3.8.7), encoded by NC_009089_1_1080 or NC_009089_1_412 or NC_009089_1_819.
- (S)-3-Hydroxyhexadecanoyl-CoA ⇌ H2O + (2E)-Hexadecenoyl-CoA in the cytosol. (S)-3-Hydroxyhexadecanoyl-CoA hydro-lyase (EC 4.2.1.74), encoded by NC_009089_1_1083 or NC_009089_1_816.
- O2 + 2 Isobutyryl-CoA → 2 H2O + 2 Methacrylyl-CoA in the cytosol. 2-Methylpropanoyl-CoA:oxygen 2,3-oxidoreductase (EC 1.3.8.1), encoded by NC_009089_1_1080 or NC_009089_1_412 or NC_009089_1_819.
- H2O + Methacrylyl-CoA ⇌ (S)-3-Hydroxyisobutyryl-CoA in the cytosol. (S)-3-Hydroxyisobutyryl-CoA hydro-lyase (EC 4.2.1.150), encoded by NC_009089_1_1083 or NC_009089_1_816.
- H2O + H+ + Methacrylyl-CoA ⇌ 3-Hydroxyisobutyryl-CoA in the cytosol. Enoyl-CoA hydratase (EC 4.2.1.17), encoded by NC_009089_1_1083 or NC_009089_1_816.
- (S)-3-Hydroxybutyryl-CoA ⇌ H2O + Crotonyl-CoA in the cytosol. (S)-3-Hydroxybutanoyl-CoA hydro-lyase (EC 4.2.1.150), encoded by NC_009089_1_1083 or NC_009089_1_816.
- FADH2 + Crotonyl-CoA → H+ + FAD + Butyryl-CoA in the cytosol. Butanoyl-CoA:oxygen 2-oxidoreductase (EC 1.3.8.1), encoded by NC_009089_1_1080 or NC_009089_1_412 or NC_009089_1_819.
- (R)-3-Hydroxybutanoyl-CoA ⇌ H2O + Crotonyl-CoA in the cytosol. (3R)-3-Hydroxybutanoyl-CoA hydro-lyase (EC 4.2.1.150), encoded by NC_009089_1_1083 or NC_009089_1_816.
- H2O + H+ + Crotonyl-CoA ⇌ 3-Hydroxybutanoyl-CoA in the cytosol. rxn03874 (EC 4.2.1.150), encoded by NC_009089_1_1083 or NC_009089_1_816.
- 3-Hydroxypropanoyl-CoA ⇌ H2O + Acrylyl-CoA in the cytosol. 3-Hydroxypropionyl-CoA hydro-lyase (EC 4.2.1.116), encoded by NC_009089_1_1083 or NC_009089_1_816.
- O2 + 2 2-Methylbutyryl-CoA → 2 H2O + 2 Tiglyl-CoA in the cytosol. (S)-2-methylbutanoyl-CoA:oxygen 2,3-oxidoreductase (EC 1.3.8.1), encoded by NC_009089_1_1080 or NC_009089_1_412 or NC_009089_1_819.
- 2-methyl-3-hydroxy-butyryl-CoA ⇌ H2O + Tiglyl-CoA in the cytosol. (2S,3S)-3-Hydroxy-2-methylbutanoyl-CoA hydro-liase (EC 4.2.1.150), encoded by NC_009089_1_1083 or NC_009089_1_816.
- H2O + H+ + Tiglyl-CoA ⇌ 3-Hydroxy-2-methyl-butyryl-CoA in the cytosol. Enoyl-CoA-hydratase-1 (EC 4.2.1.17), encoded by NC_009089_1_1083 or NC_009089_1_816.
- H+ + FAD + Isovaleryl-CoA → FADH2 + Dimethylacryloyl-CoA in the cytosol. 3-Methylbutanoyl-CoA:(acceptor) 2,3-oxidoreductase (EC 1.3.8.4), encoded by NC_009089_1_1080 or NC_009089_1_412 or NC_009089_1_819.
- (S)-3-Hydroxydodecanoyl-CoA ⇌ H2O + (2E)-Dodecenoyl-CoA in the cytosol. (S)-3-Hydroxydodecanoyl-CoA hydro-lyase (EC 4.2.1.74), encoded by NC_009089_1_1083 or NC_009089_1_816.
- H+ + FAD + Lauroyl-CoA ⇌ FADH2 + (2E)-Dodecenoyl-CoA in the cytosol. Lauroyl-CoA:(acceptor) 2,3-oxidoreductase (EC 1.3.8.7), encoded by NC_009089_1_1080 or NC_009089_1_412 or NC_009089_1_819.
- (S)-Hydroxydecanoyl-CoA ⇌ H2O + (2E)-Decenoyl-CoA in the cytosol. (S)-Hydroxydecanoyl-CoA hydro-lyase (EC 4.2.1.74), encoded by NC_009089_1_1083 or NC_009089_1_816.
- H+ + FAD + Decanoyl-CoA ⇌ FADH2 + (2E)-Decenoyl-CoA in the cytosol. Decanoyl-CoA:(acceptor) 2,3-oxidoreductase (EC 1.3.8.7), encoded by NC_009089_1_1080 or NC_009089_1_412 or NC_009089_1_819.
- (S)-Hydroxyoctanoyl-CoA ⇌ H2O + (2E)-Octenoyl-CoA in the cytosol. (S)-Hydroxyoctanoyl-CoA hydro-lyase (EC 4.2.1.74), encoded by NC_009089_1_1083 or NC_009089_1_816.
- H+ + FAD + Octanoyl-CoA ⇌ FADH2 + (2E)-Octenoyl-CoA in the cytosol. Octanoyl-CoA:oxygen 2-oxidoreductase (EC 1.3.8.7), encoded by NC_009089_1_1080 or NC_009089_1_412 or NC_009089_1_819.
- (S)-Hydroxyhexanoyl-CoA ⇌ H2O + (2E)-Hexenoyl-CoA in the cytosol. (S)-Hydroxyhexanoyl-CoA hydro-lyase (EC 4.2.1.74), encoded by NC_009089_1_1083 or NC_009089_1_816.
- H+ + FAD + Hexanoyl-CoA ⇌ FADH2 + (2E)-Hexenoyl-CoA in the cytosol. Hexanoyl-CoA:(acceptor) 2,3-oxidoreductase (EC 1.3.8.1), encoded by NC_009089_1_1080 or NC_009089_1_412 or NC_009089_1_819.
- NAD + 3alpha,7alpha,24-Trihydroxy-5beta-cholestanoyl-CoA ⇌ H+ + NADH + 3alpha,7alpha-Dihydroxy-5beta-24-oxocholestanoyl-CoA in the cytosol. 3alpha,7alpha,24-trihydroxy-5beta-cholestanoyl-CoA:NAD+ oxidoreductase (EC 1.1.1.35), encoded by NC_009089_1_1084.
- CoA + 3alpha,7alpha-Dihydroxy-5beta-24-oxocholestanoyl-CoA → Propionyl-CoA + Chenodeoxyglycocholoyl-CoA in the cytosol. acetyl-CoA C-acyltransferase, putative / 3-ketoacyl-CoA thiolase, putative (EC 2.3.1.16, 2.3.1.9), encoded by NC_009089_1_1085 or NC_009089_1_2769.
- 2 H+ + FAD + Propionyl-CoA → Acrylyl-CoA + FADH2 in the cytosol. Propanoyl-CoA:(acceptor) 2,3-oxidoreductase (EC 1.3.8.1), encoded by NC_009089_1_1080 or NC_009089_1_412 or NC_009089_1_819.
- 2 H+ + Propionyl-CoA + Electron-transferring flavoprotein → Acrylyl-CoA + Reduced electron-transferring flavoprotein in the cytosol. Propanoyl-CoA:(acceptor) 2,3-oxidoreductase (EC 1.3.8.7), encoded by NC_009089_1_1080 or NC_009089_1_412 or NC_009089_1_819.
- NAD + 3alpha,7alpha,12alpha,24-Tetrahydroxy-5beta-cholestanoyl-CoA ⇌ H+ + NADH + 3alpha,7alpha,12alpha-Trihydroxy-5beta-24-oxocholestanoyl-CoA in the cytosol. 3alpha,7alpha,12alpha,24-tetrahydroxy-5beta-cholestanoyl-CoA:NAD+ oxidoreductase (EC 1.1.1.35), encoded by NC_009089_1_1084.
- NAD + (24R,25R)-3alpha,7alpha,12alpha,24-Tetrahydroxy-5beta-cholestan-26- oyl-CoA ⇌ H+ + NADH + 3alpha,7alpha,12alpha-Trihydroxy-5beta-24-oxocholestanoyl-CoA in the cytosol. 3alpha,7alpha,12alpha,24-tetrahydroxy-5beta-cholestanoyl-CoA:NAD+ oxidoreductase (EC 1.1.1.35), encoded by NC_009089_1_1084.
- NAD + (Hydroxymethylphenyl)succinyl-CoA ⇌ H+ + NADH + Benzoylsuccinyl-CoA in the cytosol. (3S)-3-Hydroxyacyl-CoA:NAD+ oxidoreductase (EC 1.1.1.35), encoded by NC_009089_1_1084.
- H2O + cis-2-Methyl-5-isopropylhexa-2,5-dienoyl-CoA ⇌ 3-Hydroxy-2,6-dimethyl-5-methylene-heptanoyl-CoA in the cytosol. cis-2-Methyl-5-isopropylhexa-2,5-dienoyl-CoA hydro-lyase (EC 4.2.1.17), encoded by NC_009089_1_1083 or NC_009089_1_816.
- H2O + trans-2-Methyl-5-isopropylhexa-2,5-dienoyl-CoA ⇌ 3-Hydroxy-2,6-dimethyl-5-methylene-heptanoyl-CoA in the cytosol. trans-2-Methyl-5-isopropylhexa-2,5-dienoyl-CoA hydro-lyase (EC 4.2.1.17), encoded by NC_009089_1_1083 or NC_009089_1_816.
- H+ + NADH + 3-Oxoadipyl-CoA → NAD + (3S)-3-Hydroxyadipyl-CoA in the cytosol. (S)-3-hydroxyacyl-CoA:NAD+ oxidoreductase (EC 1.1.1.157), encoded by NC_009089_1_1084.
- H2O + 5-Carboxy-2-pentenoyl-CoA ⇌ H+ + (3S)-3-Hydroxyadipyl-CoA in the cytosol. (3S)-3-hydroxyacyl-CoA hydro-lyase (EC 4.2.1.17), encoded by NC_009089_1_1083 or NC_009089_1_816.
- ATP + CoA + fa1 → PPi + AMP + fa1coa in the cytosol. FACOAL140(ISO) (EC 6.2.1.2, 6.2.1.3), no gene assigned.
- ATP + CoA + fa4 → PPi + AMP + fa4coa in the cytosol. FACOAL150(anteiso) (EC 6.2.1.2, 6.2.1.3), no gene assigned.
- ATP + CoA + fa3 → PPi + AMP + fa3coa in the cytosol. FACOAL150(ISO) (EC 6.2.1.2, 6.2.1.3), no gene assigned.
- ATP + CoA + fa6 → PPi + AMP + fa6coa in the cytosol. FACOAL160(ISO) (EC 6.2.1.2, 6.2.1.3), no gene assigned.
- ATP + CoA + fa12 → PPi + AMP + fa12coa in the cytosol. FACOAL170(anteiso) (EC 6.2.1.2, 6.2.1.3), no gene assigned.
- ATP + CoA + fa11 → PPi + AMP + fa11coa in the cytosol. FACOAL170(ISO) (EC 6.2.1.2, 6.2.1.3), no gene assigned.
- ATP + CoA + Myristic acid → PPi + H+ + AMP + Myristoyl-CoA in the cytosol. acyl-coenzyme A ligase (EC 6.2.1.2, 6.2.1.3), no gene assigned.
- (S)-3-Hydroxyacyl-CoA ⇌ H2O + trans-2-Enoyl-CoA in the cytosol. (3S)-3-Hydroxyacyl-CoA hydro-lyase (EC 4.2.1.74), encoded by NC_009089_1_1083 or NC_009089_1_816.
- (R)-3-Hydroxyacyl-CoA ⇌ H2O + cis-2,3-Dehydroacyl-CoA in the cytosol. (3R)-3-Hydroxyacyl-CoA hydro-lyase (EC 4.2.1.17), encoded by NC_009089_1_1083 or NC_009089_1_816.
- 3-Hydroxy-OPC8-CoA ⇌ H2O + trans-2-Enoyl-OPC8-CoA in the cytosol. rxn07679 (EC 4.2.1.74), encoded by NC_009089_1_1083 or NC_009089_1_816.
- 3-Hydroxy-OPC6-CoA ⇌ H2O + trans-2-Enoyl-OPC6-CoA in the cytosol. rxn07683 (EC 4.2.1.74), encoded by NC_009089_1_1083 or NC_009089_1_816.
- 3-Hydroxy-OPC4-CoA ⇌ H2O + trans-2-Enoyl-OPC4-CoA in the cytosol. rxn07687 (EC 4.2.1.74), encoded by NC_009089_1_1083 or NC_009089_1_816.
- H2O + (2E)-5-Methylhexa-2,4-dienoyl-CoA ⇌ 3-Hydroxy-5-methylhex-4-enoyl-CoA in the cytosol. 3-hydroxy-5-methylhex-4-enoyl-CoA hydro-lyase (EC 4.2.1.17), encoded by NC_009089_1_1083 or NC_009089_1_816.
- NAD + 3-Hydroxy-5-methylhex-4-enoyl-CoA ⇌ H+ + NADH + 5-Methyl-3-oxo-4-hexenoyl-CoA in the cytosol. 3-hydroxy-5-methylhex-4-enoyl-CoA:NAD+ oxidoreductase (EC 1.1.1.35), encoded by NC_009089_1_1084.
- (S)-3-Hydroxyoctadecanoyl-CoA ⇌ H2O + (2E)-Octadecenoyl-CoA in the cytosol. 3-hydroxyacyl-CoA dehydratase (3-hydroxyoctadecanoyl-CoA) (EC 4.2.1.17), encoded by NC_009089_1_1083 or NC_009089_1_816.
- ATP [cytosol] + CoA [cytosol] + H+ [extracellular space] + Decanoate [extracellular space] → PPi [cytosol] + 2 H+ [cytosol] + AMP [cytosol] + Decanoyl-CoA [cytosol]. fatty-acid-CoA ligase (decanoate transport via vectoral Co-A coupling) (EC 6.2.1.2, 6.2.1.3), no gene assigned.
- ATP [cytosol] + CoA [cytosol] + H+ [extracellular space] + ddca [extracellular space] → PPi [cytosol] + 2 H+ [cytosol] + AMP [cytosol] + Lauroyl-CoA [cytosol]. fatty-acid-CoA ligase (dodecanoate transport via vectoral Co-A coupling) (EC 6.2.1.2, 6.2.1.3), no gene assigned.
- ATP [cytosol] + CoA [cytosol] + H+ [extracellular space] + Myristic acid [extracellular space] → PPi [cytosol] + 2 H+ [cytosol] + AMP [cytosol] + Myristoyl-CoA [cytosol]. fatty-acid-CoA ligase (tetradecanoate transport via vectoral Co-A coupling) (EC 6.2.1.2, 6.2.1.3), no gene assigned.
- ATP [cytosol] + CoA [cytosol] + H+ [extracellular space] + tetradecenoate [extracellular space] → PPi [cytosol] + H+ [cytosol] + AMP [cytosol] + Tetradecenoyl-CoA [cytosol]. fatty-acid-CoA ligase (tetradecenoate transport via vectoral Co-A coupling) (EC 6.2.1.2, 6.2.1.3), no gene assigned.
- ATP [cytosol] + CoA [cytosol] + H+ [extracellular space] + Palmitate [extracellular space] → PPi [cytosol] + 2 H+ [cytosol] + AMP [cytosol] + Palmitoyl-CoA [cytosol]. fatty-acid-CoA ligase (hexadecanoate transport via vectoral Co-A coupling) (EC 6.2.1.2, 6.2.1.3), no gene assigned.
- ATP [cytosol] + CoA [cytosol] + H+ [extracellular space] + hexadecenoate [extracellular space] → PPi [cytosol] + H+ [cytosol] + AMP [cytosol] + Hexadecenoyl-CoA [cytosol]. fatty-acid-CoA ligase (hexadecenoate transport via vectoral Co-A coupling) (EC 6.2.1.2, 6.2.1.3), no gene assigned.
- ATP [cytosol] + CoA [cytosol] + H+ [extracellular space] + ocdca [extracellular space] → PPi [cytosol] + 2 H+ [cytosol] + AMP [cytosol] + strcoa [cytosol]. fatty-acid-CoA ligase (octadecanoate transport via vectoral Co-A coupling) (EC 6.2.1.2, 6.2.1.3), no gene assigned.
- 2 H+ + FAD + strcoa → FADH2 + (2E)-Octadecenoyl-CoA in the cytosol. acyl-CoA dehydrogenase (octadecanoyl-CoA) (EC 1.3.8.7), encoded by NC_009089_1_1080 or NC_009089_1_412 or NC_009089_1_819.
- ATP [cytosol] + CoA [cytosol] + H+ [extracellular space] + octadecenoate [extracellular space] → PPi [cytosol] + H+ [cytosol] + AMP [cytosol] + Octadecenoyl-CoA [cytosol]. fatty-acid-CoA ligase (octadecenoate transport via vectoral Co-A coupling) (EC 6.2.1.2, 6.2.1.3), no gene assigned.
- ATP [cytosol] + CoA [cytosol] + H+ [extracellular space] + Hexanoate [extracellular space] → PPi [cytosol] + 2 H+ [cytosol] + AMP [cytosol] + Hexanoyl-CoA [cytosol]. fatty-acid-CoA ligase (hexanoate transport via vectoral Co-A coupling) (EC 6.2.1.2, 6.2.1.3), no gene assigned.
- ATP [cytosol] + CoA [cytosol] + H+ [extracellular space] + octanoate [extracellular space] → PPi [cytosol] + 2 H+ [cytosol] + AMP [cytosol] + Octanoyl-CoA [cytosol]. fatty-acid-CoA ligase (octanoate transport via vectoral Co-A coupling) (EC 6.2.1.2, 6.2.1.3), no gene assigned.
- NAD + (S)-3-Hydroxyoctadecanoyl-CoA → H+ + NADH + 3-Oxostearoyl-CoA in the cytosol. 3-hydroxyacyl-CoA dehydrogenase (3-oxooctadecanoyl-CoA) (EC 1.1.1.35), encoded by NC_009089_1_1084.
- CoA + 3-Oxostearoyl-CoA → H+ + Acetyl-CoA + Palmitoyl-CoA in the cytosol. 3-ketoacyl-CoA thiolase (EC 2.3.1.16, 2.3.1.9), encoded by NC_009089_1_1085 or NC_009089_1_2769.
- ATP + CoA + octanoate → PPi + H+ + AMP + Octanoyl-CoA in the cytosol. octanoyl-CoA ligase (EC 6.2.1.2, 6.2.1.3), no gene assigned.
- ATP + CoA + octadecynoate → PPi + AMP + Octadecynoyl-CoA in the cytosol. fatty-acid--CoA ligase (octadecynoate) (EC 6.2.1.2, 6.2.1.3), no gene assigned.
- ATP + CoA + ocdca → PPi + H+ + AMP + strcoa in the cytosol. acyl-coenzyme A ligase (EC 6.2.1.2, 6.2.1.3), no gene assigned.
- ATP + CoA + ddca → PPi + H+ + AMP + Lauroyl-CoA in the cytosol. acyl-coenzyme A ligase (EC 6.2.1.2, 6.2.1.3), no gene assigned.
- ATP + CoA + Decanoate → PPi + H+ + AMP + Decanoyl-CoA in the cytosol. fatty-acid--CoA ligase (decanoate), peroxisomal (EC 6.2.1.2, 6.2.1.3), no gene assigned.
- ATP + CoA + Fatty acid (Iso-C16:1) ⇌ PPi + H+ + AMP + Iso-C16:1 CoA in the cytosol. fatty-acid--CoA ligase (Iso-C16:1) (EC 6.2.1.2, 6.2.1.3), no gene assigned.
- ATP + CoA + Fatty acid (Anteiso-C17:1) ⇌ PPi + H+ + AMP + Anteiso-C17:1 CoA in the cytosol. fatty-acid--CoA ligase (anteiso-C17:1) (EC 6.2.1.2, 6.2.1.3), no gene assigned.
- ATP + CoA + Fatty acid (Iso-C17:1) ⇌ PPi + H+ + AMP + Iso-C17:1 CoA in the cytosol. fatty-acid--CoA ligase (Iso-C17:1) (EC 6.2.1.2, 6.2.1.3), no gene assigned.
- ATP + CoA + fa1 → PPi + AMP + Iso-C14:0 CoA in the cytosol. fatty-acid--CoA ligase (Iso-C14:0) (EC 6.2.1.2, 6.2.1.3), no gene assigned.
- ATP + CoA + fa4 → PPi + AMP + Anteiso-C15:0 CoA in the cytosol. fatty-acid--CoA ligase (anteiso-C15:0) (EC 6.2.1.2, 6.2.1.3), no gene assigned.
- ATP + CoA + fa3 → PPi + AMP + Iso-C15:0 CoA in the cytosol. fatty-acid--CoA ligase (Iso-C15:0) (EC 6.2.1.2, 6.2.1.3), no gene assigned.
- ATP + CoA + fa6 → PPi + AMP + Iso-C16:0 CoA in the cytosol. fatty-acid--CoA ligase (Iso-C16:0) (EC 6.2.1.2, 6.2.1.3), no gene assigned.
- ATP + CoA + fa11 → PPi + AMP + Iso-C17:0 CoA in the cytosol. fatty-acid--CoA ligase (Iso-C17:0) (EC 6.2.1.2, 6.2.1.3), no gene assigned.
- ATP + CoA + Oleate → PPi + H+ + AMP + cis-octadec-9-enoyl-coa in the cytosol. acyl coa transferase (c18:1(c9)) (EC 6.2.1.2, 6.2.1.3), no gene assigned.
- NAD + (2R)-3-hydroxy-2-methylpropanoate ⇌ H+ + NADH + (2S)-2-methyl-3-oxopropanoate in the cytosol. 3-Hydroxy-2-methylpropanoate:NAD+ oxidoreductase (EC 1.1.1.35), encoded by NC_009089_1_1084.

Genes: NC_009089_1_1085, NC_009089_1_2769, NC_009089_1_1080, NC_009089_1_412, NC_009089_1_819, NC_009089_1_1084, NC_009089_1_1083, NC_009089_1_816

Subsystem: oleate beta-oxidation